One subsystem of TBhypo3180_SEED_model (celawson87/reverseEcology), a genome-scale metabolic model of an organism or community that the file does not name: 5 reactions and 4 genes.
The model file names no subsystems; reactions are grouped by the subsystem or pathway that their identifiers have in BiGG, VMH, KEGG or MetaCyc, so a group may be only a fragment of its pathway.

1. Acetyl-CoA:D-glucosamine-1-phosphate N-acetyltransferase, EC 2.3.1.4
   D-Glucosamine1-phosphate + Acetyl-CoA => H+ + N-Acetyl-D-glucosamine1-phosphate + CoA  (cytosol_0)
   Genes: TBhypo3180_CDS_243 and TBhypo3180_CDS_243

2. UTP:N-acetyl-alpha-D-glucosamine-1-phosphate uridylyltransferase, EC 2.7.7.23
   N-Acetyl-D-glucosamine1-phosphate + UTP <=> PPi + UDP-N-acetylglucosamine  (cytosol_0)
   Genes: TBhypo3180_CDS_243 and TBhypo3180_CDS_243

3. Phosphoenolpyruvate:UDP-N-acetyl-D-glucosamine, EC 2.5.1.7
   Phosphoenolpyruvate + UDP-N-acetylglucosamine <=> UDP-N-acetylglucosamine enolpyruvate + H+ + Phosphate  (cytosol_0)
   Genes: TBhypo3180_CDS_1123

4. UDP-N-acetylmuramate:NADP+ oxidoreductase, EC 1.1.1.158
   UDP-MurNAc + NADP <=> UDP-N-acetylglucosamine enolpyruvate + H+ + NADPH  (cytosol_0)
   Genes: TBhypo3180_CDS_157

5. UDP-N-acetyl-D-glucosamine 4-epimerase, EC 5.1.3.7
   UDP-N-acetylglucosamine <=> UDP-N-acetyl-D-galactosamine  (cytosol_0)
   Genes: TBhypo3180_CDS_885

Subsystem: Amino sugar and nucleotide sugar metabolism